Lysine biosynthesis in Gardnerella vaginalis
Subsystem of 2702.103 (emmamglass/bacterialvaginosis_interactions), a genome-scale metabolic model of Gardnerella vaginalis. It holds 3 reactions and 5 genes.
The model file names no subsystems; reactions are grouped by the subsystem or pathway that their identifiers have in BiGG, VMH, KEGG or MetaCyc, so a group may be only a fragment of its pathway.
The model names genes by KEGG entries, such as sgo:SGO_0459. These are probably homologs, not this organism's own genes.

- N-Succinyl-L-2,6-diaminopimelate + H2O ⇌ LL-2,6-Diaminopimelate + Succinate in the cytosol. N-Succinyl-LL-2,6-diaminoheptanedioate amidohydrolase (EC 3.5.1.18), encoded by sgo:SGO_0459.
- meso-2,6-Diaminopimelate + ATP + UDP-N-acetylmuramoyl-L-alanyl-D-glutamate → UDP-N-acetylmuramoyl-L-alanyl-D-gamma-glutamyl-meso-2-6-diaminopimelate + ADP + Phosphate + H+ in the cytosol. Udp-N-Acetylmuramoyl-L-Alanyl-D-Glutamate:(L)-Meso-2,6-Diaminoheptanedioate Gamma-Ligase (Adp-Forming) (EC 6.3.2.13), encoded by sanw:G7063_06460 or bad:BAD_1085.
- Ala-Ala + UDP-N-acetylmuramoyl-L-alanyl-D-gamma-glutamyl-meso-2-6-diaminopimelate + ATP ⇌ UDP-N-acetylmuramoyl-L-alanyl-D-glutamyl-6-carboxy-L-lysyl-D-alanyl- D-alanine + ADP + Phosphate + H+ in the cytosol. UDP-N-acetylmuramoyl-L-alanyl-D-glutamyl-meso-2,6-diaminopimeloyl-D-alanyl-D-alanine synthetase (EC 6.3.2.10, 6.3.2.15), encoded by slac:SKTS_14590 or gvh:HMPREF9231_1087.

Genes: slac:SKTS_14590, gvh:HMPREF9231_1087, sgo:SGO_0459, sanw:G7063_06460, bad:BAD_1085